One subsystem of AGORA2 Streptococcus mutans NFSM2, a genome-scale metabolic model of Streptococcus mutans NFSM2, version 2.01: 10 reactions and 1 gene.

1. adenosylcobyric acid synthase (glutamine-hydrolysing), EC 6.3.5.10
   Adenosyl cobyrinate diamide + 4 ATP + 4 L-glutamine + 4 H2O → adenosyl-cobyric acid + 4 ADP + 4 L-glutamate + 4 H+ + 4 phosphate  (cytosol)
   Genes: 857141.3.280.peg

2. Cobinamide adenyltransferase, EC 2.5.1.17
   ATP + Cobinamide + H+ ⇌ Adenosyl cobinamide + triphosphate(5-)  (cytosol)

3. Adenosyl cobinamide kinase (GTP), EC 2.7.1.156
   Adenosyl cobinamide + GTP → Adenosyl cobinamide phosphate + GDP + H+  (cytosol)

4. Adenosyl cobinamide phosphate guanyltransferase, EC 2.7.1.156
   Adenosyl cobinamide phosphate + GTP + H+ → Adenosine-GDP-cobinamide + Diphosphate  (cytosol)

5. Adenosylcobalamin 5-phosphate synthase, EC 3.1.3.73
   Adenosine-GDP-cobinamide + N1-(alpha-D-ribosyl)-5,6-dimethylbenzimidazole → Adenosylcobalamin + GMP + H+  (cytosol)

6. protoporphyrinogen oxidase (anaerobic), EC 1.3.3.4
   3 Fumarate + Protoporphyrinogen IX → Protoporphyrin + 3 Succinate  (cytosol)

7. alpha-ribazole 5-phosphate phosphatase, EC 3.1.3.-
   N1-(5-Phospho-alpha-D-ribosyl)-5,6-dimethylbenzimidazole + H2O → phosphate + N1-(alpha-D-ribosyl)-5,6-dimethylbenzimidazole  (cytosol)

8. uroporphyrinogen methyltransferase, EC 2.1.1.107
   2 S-Adenosyl-L-methionine + Uroporphyrinogen III → 2 S-Adenosyl-L-homocysteine + dihydrosirohydrochlorin + H+  (cytosol)

9. sirohydrochlorin dehydrogenase (NAD), EC 1.3.1.76, 2.1.1.107
   dihydrosirohydrochlorin + NAD+ → H+ + NADH + sirohydrochlorin  (cytosol)

10. sirohydrochlorin ferrochelatase, EC 2.1.1.107, 1.3.1.76, 4.99.1.4
   Fe2+ + sirohydrochlorin → 3 H+ + Siroheme  (cytosol)

Subsystem: Vitamin B12 metabolism